Reactions with no subsystem in Flavobacterium johnsoniae UW101 (part 2 of 2)
Subsystem of KBase model GCF_000016645.1, a genome-scale metabolic model of Flavobacterium johnsoniae UW101. It holds 214 reactions and 206 genes.

- 12-methyl-3-hydroxy-tetra-decanoyl-ACP => H2O + 12-methyl-trans-tetra-dec-2-enoyl-ACP in the cytosol. 12-methyl-3-hydroxy-tetra-decanoyl-ACP hydro-lyase (EC 4.2.1.0), no gene assigned.
- NADPH + H+ + 12-methyl-trans-tetra-dec-2-enoyl-ACP => NADP + 12-methyl-tetra-decanoyl-ACP in the cytosol. 12-methyl-trans-tetra-dec-2-enoyl-ACP:NADP+ oxidoreductase (A-specific) (EC 1.3.1.0), encoded by FJOH_RS25450.
- Malonyl-acyl-carrierprotein- + 12-methyl-tetra-decanoyl-ACP => CO2 + ACP + 14-methyl-3-oxo-hexa-decanoyl-ACP in the cytosol. 12-methyl-tetra-decanoyl-ACP:malonyl-[acyl-carrier-protein] C-acyltransferase (decarboxylating) (EC 2.3.1.0), encoded by FJOH_RS02325 and FJOH_RS04230 and FJOH_RS16750 and FJOH_RS01360 and fabF and FJOH_RS03390 and fabF and FJOH_RS05665.
- NADPH + H+ + 14-methyl-3-oxo-hexa-decanoyl-ACP <=> NADP + 14-methyl-3-hydroxy-hexa-decanoyl-ACP in the cytosol. 14-methyl-3-oxo-hexa-decanoyl-ACP:NADP+ oxidoreductase (EC 1.1.1.0), encoded by FJOH_RS26015 and FJOH_RS19935 and FJOH_RS20665 and FJOH_RS05660 and FJOH_RS10395 and fabG and FJOH_RS05675.
- 14-methyl-3-hydroxy-hexa-decanoyl-ACP => H2O + 14-methyl-trans-hexa-dec-2-enoyl-ACP in the cytosol. 14-methyl-3-hydroxy-hexa-decanoyl-ACP hydro-lyase (EC 4.2.1.0), no gene assigned.
- NADPH + H+ + 14-methyl-trans-hexa-dec-2-enoyl-ACP => NADP + 14-methyl-hexa-decanoyl-ACP in the cytosol. 14-methyl-trans-hexa-dec-2-enoyl-ACP:NADP+ oxidoreductase (A-specific) (EC 1.3.1.0), encoded by FJOH_RS25450.
- 24 CDPglycerol + Diglucosyl-1,2 diisohexadecanoylglycerol <=> 24 CMP + 24 H+ + Isohexadecanoyllipoteichoic acid (n=24), linked, unsubstituted in the cytosol. isohexadecanoyl-lipoteichoic acid synthesis (n=24), linked, unsubstituted (EC 2.7.8.12), encoded by FJOH_RS11660.
- 24 UDP-glucose + Isohexadecanoyllipoteichoic acid (n=24), linked, unsubstituted <=> 24 UDP + Isohexadecanoyllipoteichoic acid (n=24), linked, glucose substituted in the cytosol. isohexadecanoyl-lipoteichoic acid synthesis (n=24), linked, glucose substituted (EC 2.4.1.52), encoded by FJOH_RS11685.
- Citrate <=> Isocitrate in the cytosol. citrate hydroxymutase (EC 4.2.1.3), encoded by FJOH_RS10150 and FJOH_RS10155.
- => DNA replication in the cytosol. DNA replication, encoded by FJOH_RS19225 and ligA and FJOH_RS07980 and FJOH_RS18500 and FJOH_RS04530 and topA and dnaA and FJOH_RS12850 and FJOH_RS12840 and priA and dnaX and dnaG and FJOH_RS13860 and FJOH_RS18860 and gyrB and FJOH_RS18725 and FJOH_RS23405 and FJOH_RS05140 and dnaE and FJOH_RS22675 and FJOH_RS15895 and FJOH_RS15360 and FJOH_RS15455 and FJOH_RS15165 and FJOH_RS19170 and dnaN and FJOH_RS19015 and gyrA and holA.
- H2O + gly-asp-L <=> Glycine + L-Aspartate in the cytosol. aminopeptidase (EC 3.4.13.18), encoded by (map and map) or FJOH_RS06995 or FJOH_RS12475.
- H2O + Gly-Phe <=> Glycine + L-Phenylalanine in the cytosol. Gly-Phe aminopeptidase (EC 3.4.11.2), encoded by (map and map) or FJOH_RS06995 or FJOH_RS12475.
- H2O + L-alanylglycine <=> Glycine + L-Alanine in the cytosol. aminopeptidase (EC 3.4.13.18), encoded by (map and map) or FJOH_RS06995 or FJOH_RS12475.
- H2O + Gly-Tyr <=> Glycine + L-Tyrosine in the cytosol. Gly-Try aminopeptidase (EC 3.4.11.2), encoded by (map and map) or FJOH_RS06995 or FJOH_RS12475.
- H2O + Gly-Gln <=> Glycine + L-Glutamine in the cytosol. aminopeptidase (EC 3.4.13.18), encoded by (map and map) or FJOH_RS06995 or FJOH_RS12475.
- H2O + Gly-Cys <=> Glycine + L-Cysteine in the cytosol. Gly-Cys aminopeptidase (EC 3.4.11.2), encoded by (map and map) or FJOH_RS06995 or FJOH_RS12475.
- H2O + gly-glu-L <=> L-Glutamate + Glycine in the cytosol. methionyl aminopeptidase, encoded by (map and map) or FJOH_RS06995 or FJOH_RS12475.
- ATP + L-Glutamate + 10-Formyltetrahydrofolate => ADP + Phosphate + H+ + 10-Formyl-THF-L-glutamate in the cytosol. 10-Formyltetrahydrofolate:L-glutamate ligase (ADP-forming) (EC 6.3.2.12, 6.3.2.17), encoded by FJOH_RS02400.
- H2O + ala-L-glu-L <=> L-Glutamate + L-Alanine in the cytosol. methionyl aminopeptidase, encoded by (map and map) or FJOH_RS06995 or FJOH_RS12475.
- 2-Oxoglutarate + 4-Hydroxy-L-glutamate <=> L-Glutamate + 4-Hydroxy-2-oxoglutarate in the cytosol. 4-Hydroxy-L-glutamate:2-oxoglutarate aminotransferase (EC 2.6.1.23), encoded by pdxR and FJOH_RS11825 and FJOH_RS02730 and FJOH_RS00055 and FJOH_RS09055.
- L-Glutamate + H+ + L-3-Cyanoalanine => H2O + CO2 + gamma-Glutamyl-3-aminopropiononitrile in the cytosol. gamma-glutamyltranspeptidase family protein (EC 2.3.2.2), encoded by ggt.
- H2O + ala-L-Thr-L <=> L-Alanine + L-Threonine in the cytosol. methionyl aminopeptidase, encoded by (map and map) or FJOH_RS06995 or FJOH_RS12475.
- H2O + Ala-Gln <=> L-Alanine + L-Glutamine in the cytosol. aminopeptidase (EC 3.4.13.18), encoded by (map and map) or FJOH_RS06995 or FJOH_RS12475.
- H2O + ala-L-asp-L <=> L-Alanine + L-Aspartate in the cytosol. aminopeptidase (EC 3.4.13.18), encoded by (map and map) or FJOH_RS06995 or FJOH_RS12475.
- H2O + Ala-His <=> L-Alanine + L-Histidine in the cytosol. aminopeptidase (EC 3.4.13.18), encoded by (map and map) or FJOH_RS06995 or FJOH_RS12475.
- H2O + H+ + met-L-ala-L <=> L-Alanine + L-Methionine in the cytosol. methionyl aminopeptidase, encoded by (map and map) or FJOH_RS06995 or FJOH_RS12475.
- H2O + Gly-Met <=> Glycine + L-Methionine in the cytosol. aminopeptidase (EC 3.4.13.18), encoded by (map and map) or FJOH_RS06995 or FJOH_RS12475.
- H2O + Gly-Leu <=> Glycine + L-Leucine in the cytosol. Gly-Leu aminopeptidase (EC 3.4.11.2), encoded by (map and map) or FJOH_RS06995 or FJOH_RS12475.
- H2O + gly-asn-L <=> Glycine + L-Asparagine in the cytosol. methionyl aminopeptidase, encoded by (map and map) or FJOH_RS06995 or FJOH_RS12475.
- NADPH + H+ + 14-methyl-trans-pentadec-2-enoyl-ACP => NADP + 14-methyl-pentadecanoyl-ACP in the cytosol. 14-methyl-trans-pentadec-2-enoyl-ACP:NADP+ oxidoreductase (A-specific) (EC 1.3.1.0), encoded by FJOH_RS25450.
- NADPH + H+ + 10-methyl-trans-undec-2-enoyl-ACP => NADP + 10-methyl-undecanoyl-ACP in the cytosol. 10-methyl-trans-undec-2-enoyl-ACP:NADP+ oxidoreductase (A-specific) (EC 1.3.1.0), encoded by FJOH_RS25450.
- Malonyl-acyl-carrierprotein- + 10-methyl-undecanoyl-ACP => CO2 + ACP + 12-methyl-3-oxo-tridecanoyl-ACP in the cytosol. 10-methyl-undecanoyl-ACP:malonyl-[acyl-carrier-protein] C-acyltransferase (decarboxylating) (EC 2.3.1.0), encoded by FJOH_RS02325 and FJOH_RS04230 and FJOH_RS16750 and FJOH_RS01360 and fabF and FJOH_RS03390 and fabF and FJOH_RS05665.
- NADPH + H+ + 12-methyl-3-oxo-tridecanoyl-ACP <=> NADP + 12-methyl-3-hydroxy-tridecanoyl-ACP in the cytosol. 12-methyl-3-oxo-tridecanoyl-ACP:NADP+ oxidoreductase (EC 1.1.1.0), encoded by FJOH_RS26015 and FJOH_RS19935 and FJOH_RS05660 and FJOH_RS20665 and FJOH_RS10395 and fabG and FJOH_RS05675.
- NAD + TTP <=> NADP + H+ + dTDP in the cytosol. NAD kinase (dTTP) (EC 2.7.1.23), encoded by FJOH_RS08775.
- H2O + gly-pro-L => Glycine + L-Proline in the cytosol. methionyl aminopeptidase, encoded by (map and map) or FJOH_RS06995 or FJOH_RS12475.
- O2 + 2 2-Methylbutyryl-CoA => 2 H2O + 2 Tiglyl-CoA in the cytosol. (S)-2-methylbutanoyl-CoA:oxygen 2,3-oxidoreductase (EC 1.3.99.2), encoded by FJOH_RS10035 or (FJOH_RS02370 and FJOH_RS24560).
- ATP + CoA + fa4 => PPi + AMP + fa4coa in the cytosol. FACOAL150(anteiso) (EC 6.2.1.3), encoded by FJOH_RS16480 and FJOH_RS24420.
- NADPH + H+ + 8-methyl-trans-non-2-enoyl-ACP => NADP + 8-methyl-nonanoyl-ACP in the cytosol. 8-methyl-trans-non-2-enoyl-ACP:NADP+ oxidoreductase (A-specific) (EC 1.3.1.0), encoded by FJOH_RS25450.
- Malonyl-acyl-carrierprotein- + 8-methyl-nonanoyl-ACP => CO2 + ACP + 10-methyl-3-oxo-undecanoyl-ACP in the cytosol. 8-methyl-nonanoyl-ACP:malonyl-[acyl-carrier-protein] C-acyltransferase (decarboxylating) (EC 2.3.1.0), encoded by FJOH_RS02325 and FJOH_RS04230 and FJOH_RS16750 and FJOH_RS01360 and fabF and FJOH_RS03390 and fabF and FJOH_RS05665.
- NADPH + H+ + 10-methyl-3-oxo-undecanoyl-ACP <=> NADP + 10-methyl-3-hydroxy-undecanoyl-ACP in the cytosol. 10-methyl-3-oxo-undecanoyl-ACP:NADP+ oxidoreductase (EC 1.1.1.0), encoded by FJOH_RS26015 and FJOH_RS19935 and FJOH_RS20665 and FJOH_RS05660 and FJOH_RS10395 and fabG and FJOH_RS05675.
- NADPH + H+ + 6-methyl-trans-hept-2-enoyl-ACP => NADP + 6-methyl-heptanoyl-ACP in the cytosol. 6-methyl-trans-hept-2-enoyl-ACP:NADP+ oxidoreductase (A-specific) (EC 1.3.1.0), encoded by FJOH_RS25450.
- Malonyl-acyl-carrierprotein- + 6-methyl-heptanoyl-ACP => CO2 + ACP + 8-methyl-3-oxo-nonanoyl-ACP in the cytosol. 6-methyl-heptanoyl-ACP:malonyl-[acyl-carrier-protein] C-acyltransferase (decarboxylating) (EC 2.3.1.0), encoded by FJOH_RS02325 and FJOH_RS04230 and FJOH_RS16750 and FJOH_RS01360 and fabF and FJOH_RS03390 and fabF and FJOH_RS05665.
- NADPH + H+ + 8-methyl-3-oxo-nonanoyl-ACP <=> NADP + 8-methyl-3-hydroxy-nonanoyl-ACP in the cytosol. 8-methyl-3-oxo-nonanoyl-ACP:NADP+ oxidoreductase (EC 1.1.1.0), encoded by FJOH_RS26015 and FJOH_RS19935 and FJOH_RS20665 and FJOH_RS05660 and FJOH_RS10395 and fabG and FJOH_RS05675.
- ATP + H2CO3 + AIR => ADP + Phosphate + H+ + 5'-Phosphoribosyl-4-carboxy-5-aminoimidazole in the cytosol. NCAIR synthetase and NCAIR mutase, encoded by FJOH_RS02220 and purE.
- H2O + AIR <=> 0.5 O2 + Phosphate + H+ + Glycolaldehyde + Toxopyrimidine in the cytosol. 4-amino-5-hydroxymethyl-2-methylpyrimidine synthetase, encoded by thiC.
- 24 CDPglycerol + Diglucosyl-1,2 diisoheptadecanoylglycerol <=> 24 CMP + 24 H+ + Isoheptadecanoyllipoteichoic acid (n=24), linked, unsubstituted in the cytosol. isoheptadecanoyl-lipoteichoic acid synthesis (n=24), linked, unsubstituted (EC 2.7.8.12), encoded by FJOH_RS11660.
- 24 UDP-glucose + Isoheptadecanoyllipoteichoic acid (n=24), linked, unsubstituted <=> 24 UDP + Isoheptadecanoyllipoteichoic acid (n=24), linked, glucose substituted in the cytosol. isoheptadecanoyl-lipoteichoic acid synthesis (n=24), linked, glucose substituted (EC 2.4.1.52), encoded by FJOH_RS11685.
- Acetyl-CoA + Carboxybiotin-carboxyl-carrier protein => Malonyl-CoA + Holo-[carboxylase] in the cytosol. Acetyl-CoA:carbon-dioxide ligase (ADP-forming) (EC 6.4.1.2), encoded by accD and FJOH_RS00255.
- 24 CDPglycerol + Diglucosyl-1,2 distearoylglycerol <=> 24 CMP + 24 H+ + Stearoyllipoteichoic acid (n=24), linked, unsubstituted in the cytosol. stearoyl-lipoteichoic acid synthesis (n=24), linked, unsubstituted (EC 2.7.8.12), encoded by FJOH_RS11660.
- 24 UDP-glucose + Stearoyllipoteichoic acid (n=24), linked, unsubstituted <=> 24 UDP + Stearoyllipoteichoic acid (n=24), linked, glucose substituted in the cytosol. stearoyl-lipoteichoic acid synthesis (n=24), linked, glucose substituted (EC 2.4.1.52), encoded by FJOH_RS11685.
- H+ + dATP + GMP <=> GDP + dADP in the cytosol. guanylate kinase (GMP:dATP), encoded by gmk.
- => RNA transcription in the cytosol. RNA transcription, encoded by FJOH_RS07450 and rpoC and rnc and rnpA and FJOH_RS25345 and rpoB and trmD and nusA and FJOH_RS01955.
- 2 H2O + Arabinan => 3 L-Arabinose in the cytosol. alpha-N-arabinofuranosidase (EC 3.2.1.55), encoded by FJOH_RS16165 or FJOH_RS05815.
- O2 + 4 H+ + 4 Cytochrome c2+ <=> 2 H2O + 4 Cytochrome c3+ in the cytosol. Ferrocytochrome-c:oxygen oxidoreductase (EC 1.7.2.1, 1.9.3.1), encoded by FJOH_RS13175 or FJOH_RS08605 or FJOH_RS08505 or (FJOH_RS19290 and FJOH_RS08510) or FJOH_RS08610 or ccoN or ccoN.
- H2O + NAD + Aminoacetaldehyde => NADH + Glycine + 2 H+ in the cytosol. aldehyde dehydrogenase (aminoacetaldehyde, NAD), encoded by FJOH_RS15380 and FJOH_RS24335.
- H2O + Ala-Leu => L-Alanine + L-Leucine in the cytosol. aminopeptidase (EC 3.4.13.18), encoded by (map and map) or FJOH_RS06995 or FJOH_RS12475.
- 24 CDPglycerol + Diglucosyl-1,2 diisotetradecanoylglycerol <=> 24 CMP + 24 H+ + Isotetradecanoyllipoteichoic acid (n=24), linked, unsubstituted in the cytosol. isotetradecanoyl-lipoteichoic acid synthesis (n=24), linked, unsubstituted (EC 2.7.8.12), encoded by FJOH_RS11660.
- 24 UDP-glucose + Isotetradecanoyllipoteichoic acid (n=24), linked, unsubstituted <=> 24 UDP + Isotetradecanoyllipoteichoic acid (n=24), linked, glucose substituted in the cytosol. isotetradecanoyl-lipoteichoic acid synthesis (n=24), linked, glucose substituted (EC 2.4.1.52), encoded by FJOH_RS11685.
- ATP + CoA + fa12 => PPi + AMP + fa12coa in the cytosol. FACOAL170(anteiso) (EC 6.2.1.3), encoded by FJOH_RS16480 and FJOH_RS24420.
- => Protein biosynthesis in the cytosol. Protein biosynthesis, encoded by hisS and rplO and rpmI and rplU and tyrS and rplA and rpsG and tyrS and rpsQ and alaS and gltX and rplF and rplS and serS and rplW and rpmB and rpmH and rpsK and rplL and rpsJ and rpsF and FJOH_RS00615 and rpsR and rplM and rpsD and rpsB and rpsT and rplJ and thrS and leuS and rpsH and trpS and rplN and rpsL and rplV and rpsM and FJOH_RS06760 and fmt and rplI and rpsC and asnS and rpsU and metG and rpsN and rpmF and rpsE and rplX and rplC and ileS and pheT and rpmA and rpmG and rplD and rpsO and rplT and rpmD and rpmC and rplB and rplE and rpsS and rpsI and rplP and lysS and rplR and tilS and cysS and pheS and rplQ and argS and FJOH_RS11860 and aspS.
- NADPH + H+ + trans-Octodec-2-enoyl-ACP => NADP + Octodecanoyl-ACP in the cytosol. Octodecanoyl-ACP:NADP+ oxidoreductase (A-specific) (EC 1.3.1.0), encoded by FJOH_RS25450.
- NADPH + H+ + 4-methyl-trans-pent-2-enoyl-ACP => NADP + 4-methyl-pentanoyl-ACP in the cytosol. 4-methyl-trans-pent-2-enoyl-ACP:NADP+ oxidoreductase (A-specific) (EC 1.3.1.0), encoded by FJOH_RS25450.
- Malonyl-acyl-carrierprotein- + 4-methyl-pentanoyl-ACP => CO2 + ACP + 6-methyl-3-oxo-heptanoyl-ACP in the cytosol. 4-methyl-pentanoyl-ACP:malonyl-[acyl-carrier-protein] C-acyltransferase (decarboxylating) (EC 2.3.1.0), encoded by FJOH_RS02325 and FJOH_RS04230 and FJOH_RS16750 and FJOH_RS01360 and fabF and FJOH_RS03390 and fabF and FJOH_RS05665.
- NADPH + H+ + 6-methyl-3-oxo-heptanoyl-ACP <=> NADP + 6-methyl-3-hydroxy-heptanoyl-ACP in the cytosol. 6-methyl-3-oxo-heptanoyl-ACP:NADP+ oxidoreductase (EC 1.1.1.0), encoded by FJOH_RS26015 and FJOH_RS19935 and FJOH_RS05660 and FJOH_RS20665 and FJOH_RS10395 and fabG and FJOH_RS05675.
- NADPH + H+ + 12-methyl-trans-tridec-2-enoyl-ACP => NADP + 12-methyl-tridecanoyl-ACP in the cytosol. 12-methyl-trans-tridec-2-enoyl-ACP:NADP+ oxidoreductase (A-specific) (EC 1.3.1.0), encoded by FJOH_RS25450.
- Malonyl-acyl-carrierprotein- + 12-methyl-tridecanoyl-ACP => CO2 + ACP + 14-methyl-3-oxo-pentadecanoyl-ACP in the cytosol. 12-methyl-tridecanoyl-ACP:malonyl-[acyl-carrier-protein] C-acyltransferase (decarboxylating) (EC 2.3.1.0), encoded by FJOH_RS02325 and FJOH_RS04230 and FJOH_RS16750 and FJOH_RS01360 and fabF and FJOH_RS03390 and fabF and FJOH_RS05665.
- NADPH + H+ + 14-methyl-3-oxo-pentadecanoyl-ACP <=> NADP + 14-methyl-3-hydroxy-pentadecanoyl-ACP in the cytosol. 14-methyl-3-oxo-pentadecanoyl-ACP:NADP+ oxidoreductase (EC 1.1.1.0), encoded by FJOH_RS26015 and FJOH_RS19935 and FJOH_RS05660 and FJOH_RS20665 and FJOH_RS10395 and fabG and FJOH_RS05675.
- NADH + H+ + (2E)-Decenoyl-CoA => NAD + Decanoyl-CoA in the cytosol. acyl-CoA dehydrogenase (decanoyl-CoA), encoded by FJOH_RS10035.
- ALCTT <=> 2-Oxo-3-hydroxyisovalerate in the cytosol. 2-Acetolactate methylmutase (EC 5.4.99.3), encoded by ilvC.
- hexadecanoyl-acp + Malonyl-acyl-carrierprotein- => CO2 + ACP + 3-Oxooctodecanoyl-ACP in the cytosol. 3-Oxooctodecanoyl-ACP:malonyl-[acyl-carrier-protein] C-acyltransferase (decarboxylating) (EC 2.3.1.0), encoded by FJOH_RS02325 and FJOH_RS04230 and FJOH_RS16750 and FJOH_RS01360 and fabF and FJOH_RS03390 and fabF and FJOH_RS05665.
- NADPH + H+ + 3-Oxooctodecanoyl-ACP <=> NADP + 3-Hydroxyoctodecanoyl-ACP in the cytosol. 3-Hydroxyoctodecanoyl-ACP:NADP+ oxidoreductase (EC 1.1.1.0), encoded by FJOH_RS26015 and FJOH_RS19935 and FJOH_RS20665 and FJOH_RS05660 and FJOH_RS10395 and fabG and FJOH_RS05675.
- H2O + 5-Hydroxyisourate => CO2 + H+ + (R)-Allantoin in the cytosol. rxn04132, no gene assigned.
- 24 CDPglycerol + Diglucosyl-1,2 dianteisopentadecanoylglycerol <=> 24 CMP + 24 H+ + Anteisopentadecanoyllipoteichoic acid (n=24), linked, unsubstituted in the cytosol. anteisopentadecanoyl-lipoteichoic acid synthesis (n=24), linked, unsubstituted (EC 2.7.8.12), encoded by FJOH_RS11660.
- 24 UDP-glucose + Anteisopentadecanoyllipoteichoic acid (n=24), linked, unsubstituted <=> 24 UDP + Anteisopentadecanoyllipoteichoic acid (n=24), linked, glucose substituted in the cytosol. anteisopentadecanoyl-lipoteichoic acid synthesis (n=24), linked, glucose substituted (EC 2.4.1.52), encoded by FJOH_RS11685.
- 24 CDPglycerol + Diglucosyl-1,2 dianteisoheptadecanoylglycerol <=> 24 CMP + 24 H+ + Anteisoheptadecanoyllipoteichoic acid (n=24), linked, unsubstituted in the cytosol. anteisoheptadecanoyl-lipoteichoic acid synthesis (n=24), linked, unsubstituted (EC 2.7.8.12), encoded by FJOH_RS11660.
- 24 UDP-glucose + Anteisoheptadecanoyllipoteichoic acid (n=24), linked, unsubstituted <=> 24 UDP + Anteisoheptadecanoyllipoteichoic acid (n=24), linked, glucose substituted in the cytosol. anteisoheptadecanoyl-lipoteichoic acid synthesis (n=24), linked, glucose substituted (EC 2.4.1.52), encoded by FJOH_RS11685.
- D-mannose-6-phosphate <=> D-fructose-6-phosphate in the cytosol. D-mannose-6-phosphate aldose-ketose-isomerase (EC 5.3.1.8), encoded by FJOH_RS01875 and FJOH_RS01425.
- ATP + D-Fructose <=> ADP + H+ + D-fructose-6-phosphate in the cytosol. ATP:D-fructose 6-phosphotransferase (EC 2.7.1.1, 2.7.1.4), encoded by FJOH_RS20900.
- D-glucose-6-phosphate <=> D-fructose-6-phosphate in the cytosol. D-glucose-6-phosphate aldose-ketose-isomerase (EC 5.3.1.9), encoded by pgi and FJOH_RS06105.
- 3 H2O + H2S + 3 Oxidizedferredoxin <=> 6 H+ + Sulfite + 3 Reducedferredoxin in the cytosol. sulphite reductase (EC 1.8.7.1), encoded by FJOH_RS07815.
- ATP + CoA + fa1 => PPi + AMP + fa1coa in the cytosol. FACOAL140(ISO) (EC 6.2.1.3), encoded by FJOH_RS16480 and FJOH_RS24420.
- H2O + alpha-Methyl-D-glucoside <=> D-Glucose + Methanol in the cytosol. beta-glucosidase (methyl-alpha-D-glucoside) (EC 3.2.1.21), encoded by FJOH_RS08110 and FJOH_RS25085 and FJOH_RS17545 and FJOH_RS17560.
- D-Glucose <=> D-Fructose in the cytosol. D-glucose aldose-ketose-isomerase (EC 5.3.1.5), encoded by xylA.
- H2O + beta-Methylglucoside <=> D-Glucose + Methanol in the cytosol. beta-glucosidase (EC 3.2.1.21), encoded by FJOH_RS17560 and FJOH_RS25085 and FJOH_RS17545 and FJOH_RS08110.
- Quinol + 2 NO <=> H2O + Chinone + Nitrous oxide in the cytosol. Nitrous-oxide:(acceptor) oxidoreductase (NO-forming) (EC 1.7.99.7), encoded by FJOH_RS12540.
- H2O + Glycerone-phosphate => Phosphate + Glycerone in the cytosol. Glycerone phosphate phosphohydrolase (alkaline optimum) (EC 3.1.3.1, 3.1.3.2), encoded by FJOH_RS16530 and FJOH_RS17670 and FJOH_RS16845 and pafA.
- ATP + CoA + fa11 => PPi + AMP + fa11coa in the cytosol. FACOAL170(ISO) (EC 6.2.1.3), encoded by FJOH_RS16480 and FJOH_RS24420.
- 24 CDPglycerol + Diglucosyl-1,2 diisopentadecanoylglycerol <=> 24 CMP + 24 H+ + Isopentadecanoyllipoteichoic acid (n=24), linked, unsubstituted in the cytosol. isopentadecanoyl-lipoteichoic acid synthesis (n=24), linked, unsubstituted (EC 2.7.8.12), encoded by FJOH_RS11660.
- 24 UDP-glucose + Isopentadecanoyllipoteichoic acid (n=24), linked, unsubstituted <=> 24 UDP + Isopentadecanoyllipoteichoic acid (n=24), linked, glucose substituted in the cytosol. isopentadecanoyl-lipoteichoic acid synthesis (n=24), linked, glucose substituted (EC 2.4.1.52), encoded by FJOH_RS11685.
- ATP + CoA + fa3 => PPi + AMP + fa3coa in the cytosol. FACOAL150(ISO) (EC 6.2.1.3), encoded by FJOH_RS16480 and FJOH_RS24420.
- NAD + Dihydrolipoamide <=> NADH + H+ + Lipoamide in the cytosol. Dihydrolipoamide:NAD+ oxidoreductase (EC 1.8.1.4), encoded by lpdA or lpdA or lpdA.
- 24 CDPglycerol + Diglucosyl-1,2 dimyristoylglycerol <=> 24 CMP + 24 H+ + Myristoyllipoteichoic acid (n=24), linked, unsubstituted in the cytosol. myristoyl-lipoteichoic acid synthesis (n=24), linked, unsubstituted (EC 2.7.8.12), encoded by FJOH_RS11660.
- 24 UDP-glucose + Myristoyllipoteichoic acid (n=24), linked, unsubstituted <=> 24 UDP + Myristoyllipoteichoic acid (n=24), linked, glucose substituted in the cytosol. myristoyl-lipoteichoic acid synthesis (n=24), linked, glucose substituted (EC 2.4.1.52), encoded by FJOH_RS11685.
- 45 CDPglycerol + N-Acetyl-beta-D-mannosaminyl-1,4-N-acetyl-D- glucosaminyldiphosphoundecaprenol <=> 45 CMP + 45 H+ + Prenol-45n teichoic acid in the cytosol. CDP-glycerol:poly(glycerophosphate) glycerophosphotransferase (EC 2.7.8.12), encoded by FJOH_RS11660 and FJOH_RS13070.
- 45 UDP-glucose + Prenol-45n teichoic acid <=> 45 UDP + Prenol-45n teichoic acid-glucose substituted in the cytosol. Poly(glycerol-phosphate) alpha-glucosyltransferase (EC 2.4.1.52), encoded by FJOH_RS11685.
- NADH + H+ + (2E)-Dodecenoyl-CoA => NAD + Lauroyl-CoA in the cytosol. acyl-CoA dehydrogenase (dodecanoyl-CoA), encoded by FJOH_RS10035.
- H2O + 5-Hydroxyisourate => CO2 + H+ + Allantoin in the cytosol. rxn04133, no gene assigned.
- H2O + NG,NG-Dimethyl-L-arginine => Citrulline + (CH3)2NH in the cytosol. Nomega,Nomega'-dimethyl-L-arginine dimethylamidohydrolase (EC 3.5.3.18), encoded by FJOH_RS01930.
- 24 CDPglycerol + Diglucosyl-1,2 dipalmitoylglycerol <=> 24 CMP + 24 H+ + Palmitoyllipoteichoic acid (n=24), linked, unsubstituted in the cytosol. palmitoyl-lipoteichoic acid synthesis (n=24), linked, unsubstituted (EC 2.7.8.12), encoded by FJOH_RS11660.
- 24 UDP-glucose + Palmitoyllipoteichoic acid (n=24), linked, unsubstituted <=> 24 UDP + Palmitoyllipoteichoic acid (n=24), linked, glucose substituted in the cytosol. palmitoyl-lipoteichoic acid synthesis (n=24), linked, glucose substituted (EC 2.4.1.52), encoded by FJOH_RS11685.
- H2O + Acetamide => NH3 + Acetate in the cytosol. Acetamide amidohydrolase (EC 3.5.1.4), encoded by FJOH_RS03485 and FJOH_RS17680.
- NADP + Protein dithiol <=> NADPH + H+ + Protein disulfide in the cytosol. protein-dithiol:NADP+ oxidoreductase (EC 1.8.1.8), encoded by FJOH_RS11160 and FJOH_RS10490.
- O2 + 2 Isobutyryl-CoA => 2 H2O + 2 Methacrylyl-CoA in the cytosol. 2-Methylpropanoyl-CoA:oxygen 2,3-oxidoreductase (EC 1.3.99.2), encoded by FJOH_RS02370 and FJOH_RS24560.
- Palmitoyl-CoA + 1-hexadecanoyl-sn-glycerol 3-phosphate => CoA + 1,2-dihexadecanoyl-sn-glycerol 3-phosphate in the cytosol. palmitoyl-1-acylglycerol-3-phosphate O-acyltransferase (EC 2.3.1.51), encoded by FJOH_RS05055 and FJOH_RS05160.
- O2 + 2 2-Octaprenylphenol => 2 2-Octaprenyl-6-hydroxyphenol in the cytosol. 2-octaprenylphenol hydroxylase, no gene assigned.
- 2 Phosphatidylglycerol dioctadecanoyl => Glycerol + Stearoylcardiolipin (B. subtilis) in the cytosol. stearoyl-cardiolipin synthase, no gene assigned.
- O2 + 2-Octaprenyl-6-methoxyphenol => H2O + 2-Octaprenyl-6-methoxy-1,4-benzoquinone in the cytosol. 2-octaprenyl-6-methoxyphenol hydroxylase, no gene assigned.
- NAD + 4-Hydroxy-benzylalcohol => NADH + H+ + p-Hydroxybenzaldehyde in the cytosol. 4-hydroxy-benzyl-alcohol dehydrogenase, no gene assigned.
- Isopentenyldiphosphate + all-trans-Heptaprenyl diphosphate => PPi + H+ + Farnesylfarnesylgeraniol in the cytosol. rxn12008 (EC 2.5.1.-), no gene assigned.
- S-Adenosyl-L-methionine + Tetrahydropteroyltri-L-glutamate => S-Adenosyl-homocysteine + H+ + 5-Methyltetrahydropteroyltri-L-glutamate in the cytosol. Methyltransferase (EC 2.1.1.-), encoded by metE and FJOH_RS19885.
- H2O + trdox + Peptide-L-methionine <=> trdrd + Peptide-L-methionine (R)-S-oxide in the cytosol. peptide-methionine:thioredoxin-disulfide S-oxidoreductase (EC 1.8.4.12), encoded by msrB and msrB.
- H2O2 + trdrd => 2 H2O + trdox in the cytosol. hydrogen peroxide reductase (thioredoxin) (EC 1.11.1.-), encoded by FJOH_RS08410 and FJOH_RS03005 and FJOH_RS21425 and FJOH_RS26350 and trxA and FJOH_RS24015 and FJOH_RS11045.
- TPP + ALCTT <=> Pyruvate + 2-Hydroxyethyl-ThPP in the cytosol. 2-Acetolactate pyruvate-lyase (carboxylating) (EC 2.2.1.6), encoded by ilvN and ilvN and ilvB.
- 2-Oxobutyrate + 2-Hydroxyethyl-ThPP <=> TPP + 2-Aceto-2-hydroxybutanoate in the cytosol. (S)-2-Aceto-2-hydroxybutanoate pyruvate-lyase (carboxylating) (EC 2.2.1.6), encoded by ilvN and ilvN and ilvB.
- S-Adenosyl-L-methionine + Putrescine => CO2 + 5-Methylthioadenosine + Spermidine in the cytosol. Spermidine synthase, no gene assigned.
- H+ + 5-Methylthioadenosine + L-Homoserine => H2O + S-Adenosyl-L-methionine in the cytosol. S-Adenosyl-L-methionine hydrolase (EC 3.3.1.2), no gene assigned.